iAF987 (lolmomarchal/BMI_206_project): Tyrosine, Tryptophan, and Phenylalanine Metabolism
Organism: an organism or community that the file does not name
17 reactions and 23 genes.
The model file names no subsystems; reactions are grouped by the subsystem or pathway that their identifiers have in BiGG, VMH, KEGG or MetaCyc, so a group may be only a fragment of its pathway.

1. 3-deoxy-D-arabino-heptulosonate 7-phosphate synthetase, EC 2.5.1.54
   D-erythrose 4-phosphate(2-) + H2O + phosphonatoenolpyruvate → 7-phospho-2-dehydro-3-deoxy-D-arabino-heptonate + phosphate  (cytosol)
   Genes: Gmet_0024 or Gmet_0346 or Gmet_2375

2. 3-dehydroquinate synthase, EC 4.2.3.4
   7-phospho-2-dehydro-3-deoxy-D-arabino-heptonate → 3-dehydroquinate + phosphate  (cytosol)
   Genes: Gmet_0978

3. 3-dehydroquinate dehydratase, irreversible, EC 4.2.1.10
   3-dehydroquinate ⇌ 3-dehydroshikimate + H2O  (cytosol)
   Genes: Gmet_0981

4. shikimate dehydrogenase, EC 1.1.1.25, 1.1.1.282
   3-dehydroshikimate + hydron + NADPH(4-) ⇌ NADP(3-) + shikimate  (cytosol)
   Genes: Gmet_1392

5. shikimate kinase, EC 2.7.1.71
   ATP(4-) + shikimate → ADP(3-) + hydron + 3-phosphonatoshikimate(3-)  (cytosol)
   Genes: Gmet_0977

6. indole-3-glycerol-phosphate synthase, EC 4.1.1.48
   1-(2-carboxylatophenylamino)-1-deoxy-D-ribulose 5-phosphate(3-) + hydron → (1S,2R)-1-C-(indol-3-yl)glycerol 3-phosphate(2-) + CO2 + H2O  (cytosol)
   Genes: Gmet_2494

7. tryptophan synthase (indoleglycerol phosphate), EC 4.2.1.20
   (1S,2R)-1-C-(indol-3-yl)glycerol 3-phosphate(2-) + L-serine → glyceraldehyde 3-phosphate(2-) + H2O + L-tryptophan zwitterion  (cytosol)
   Genes: (Gmet_2477 and Gmet_2493) or (Gmet_2477 and Gmet_2482)

8. prephenate dehydratase, EC 4.2.1.51, 4.2.1.91
   hydron + prephenate(2-) → CO2 + H2O + keto-phenylpyruvate  (cytosol)
   Genes: Gmet_0862 or Gmet_1955

9. phenylalanine transaminase, EC 2.6.1.1, 2.6.1.5, 2.6.1.57
   2-oxoglutarate(2-) + L-phenylalanine zwitterion ⇌ L-glutamate(1-) + keto-phenylpyruvate  (cytosol)
   Genes: Gmet_3325 or Gmet_3433 or Gmet_0732

10. tyrosine transaminase, EC 2.6.1.1, 2.6.1.5, 2.6.1.57
   2-oxoglutarate(2-) + L-tyrosine ⇌ 3-(4-hydroxyphenyl)pyruvate + L-glutamate(1-)  (cytosol)
   Genes: Gmet_3325 or Gmet_3433 or Gmet_0732

11. 3-phosphoshikimate 1-carboxyvinyltransferase, EC 2.5.1.19
   phosphonatoenolpyruvate + 3-phosphonatoshikimate(3-) ⇌ 5-O-(1-carboxylatovinyl)-3-phosphonatoshikimate + phosphate  (cytosol)
   Genes: Gmet_0864

12. chorismate synthase, EC 4.2.3.5
   5-O-(1-carboxylatovinyl)-3-phosphonatoshikimate → chorismate(2-) + phosphate  (cytosol)
   Genes: Gmet_0976

13. anthranilate synthase, EC 4.1.3.27
   chorismate(2-) + L-glutamine → anthranilate + L-glutamate(1-) + hydron + pyruvate  (cytosol)
   Genes: Gmet_2497 and Gmet_2496

14. anthranilate phosphoribosyltransferase, EC 2.4.2.18
   anthranilate + 5-O-phosphonato-alpha-D-ribofuranosyl diphosphate(5-) → diphosphate(3-) + N-(5-phosphonato-beta-D-ribosyl)anthranilate  (cytosol)
   Genes: Gmet_2495

15. phosphoribosylanthranilate isomerase (irreversible), EC 5.3.1.24
   N-(5-phosphonato-beta-D-ribosyl)anthranilate ⇌ 1-(2-carboxylatophenylamino)-1-deoxy-D-ribulose 5-phosphate(3-)  (cytosol)
   Genes: Gmet_2492

16. chorismate mutase, EC 5.4.99.5
   chorismate(2-) → prephenate(2-)  (cytosol)
   Genes: Gmet_0862 or Gmet_1955

17. prephenate dehydrogenase, EC 1.3.1.12
   NAD(1-) + prephenate(2-) → 3-(4-hydroxyphenyl)pyruvate + CO2 + NADH(2-)  (cytosol)
   Genes: Gmet_0863